Protein formation in Mus musculus
Subsystem of Mus musculus (SchroederLabWSU/ecMMU1868-TPS), a genome-scale metabolic model of Mus musculus. It holds 1 reaction.

Boundary reactions, cytoplasm, closed by default: protein.